Tryptophan metabolism in Lacticaseibacillus rhamnosus
Subsystem of Lactobacillus rhamnosus strain Lrh15 (Tjmoutinho/Lactobacillus), a genome-scale metabolic model of Lacticaseibacillus rhamnosus. It holds 4 reactions and 4 genes.
The model file names no subsystems; reactions are grouped by the subsystem or pathway that their identifiers have in BiGG, VMH, KEGG or MetaCyc, so a group may be only a fragment of its pathway.

1. rxn03366, EC 1.2.1.-
   H2O + NADP + 5-(2'-Formylethyl)-4,6-dihydroxypicolinate <-> NADPH + 2 H+ + 5-(2'-Carboxyethyl)-4,6-dihydroxypicolinate  (cytosol)
   Genes: 47715_._147_._peg_._501

2. rxn03365, EC 1.2.1.-
   H2O + NAD + 5-(2'-Formylethyl)-4,6-dihydroxypicolinate <-> NADH + 2 H+ + 5-(2'-Carboxyethyl)-4,6-dihydroxypicolinate  (cytosol)
   Genes: 47715_._147_._peg_._501

3. 2-oxoadipate dehydrogenase complex, EC 1.2.4.2, 1.8.1.4, 2.3.1.61
   NAD + CoA + H+ + 2-Oxoadipate <-> NADH + CO2 + Glutaryl-CoA  (cytosol)
   Genes: 47715_._147_._peg_._415 or 47715_._147_._peg_._416

4. Indole-3-acetamide amidohydrolase, EC 3.5.1.4
   H2O + Indole-3-acetamide -> NH3 + Indoleacetate  (cytosol)
   Genes: 47715_._147_._peg_._2029

Genes: 47715_._147_._peg_._501, 47715_._147_._peg_._415, 47715_._147_._peg_._416, 47715_._147_._peg_._2029